# Phosphatidylcholine Biosynthesis PC(22:4(7Z,10Z,13Z,16Z)/16:0) (SMP0166677, PW168346)

Organism: Rattus norvegicus
Category: Metabolite Pathway / Metabolic
Propagated by homology from PW015756

## Reactions among these elements
1. Ethanolamine + Adenosine triphosphate => O-Phosphoethanolamine + Adenosine diphosphate + Hydrogen Ion; catalyst: Choline/ethanolamine kinase (Chka)
2. Cytidine triphosphate + O-Phosphoethanolamine => Pyrophosphate + CDP-ethanolamine; catalyst: Ethanolamine-phosphate cytidylyltransferase (Pcyt2)
3. CDP-ethanolamine + DG(22:4(7Z,10Z,13Z,16Z)/16:0/0:0) => Cytidine monophosphate + PE(22:4(7Z,10Z,13Z,16Z)/16:0); catalyst: Choline/ethanolaminephosphotransferase
4. S-Adenosylmethionine + PE(22:4(7Z,10Z,13Z,16Z)/16:0) => S-Adenosylhomocysteine + PE-NMe(22:4(7Z,10Z,13Z,16Z)/16:0); catalyst: Phosphatidylethanolamine N-methyltransferase
5. PE-NMe(22:4(7Z,10Z,13Z,16Z)/16:0) + S-Adenosylmethionine => PE-NMe2(22:4(7Z,10Z,13Z,16Z)/16:0) + S-Adenosylhomocysteine; catalyst: Phosphatidylethanolamine N-methyltransferase
6. S-Adenosylmethionine + PE-NMe2(22:4(7Z,10Z,13Z,16Z)/16:0) => S-Adenosylhomocysteine + PC(22:4(7Z,10Z,13Z,16Z)/16:0); catalyst: Phosphatidylethanolamine N-methyltransferase
7. Choline + Adenosine triphosphate => Phosphorylcholine + Adenosine diphosphate; catalyst: Choline/ethanolamine kinase (Chka)
8. Phosphorylcholine + Cytidine triphosphate + Hydrogen Ion => CDP-Choline + Pyrophosphate; catalyst: Choline-phosphate cytidylyltransferase (Pcyt1a)
9. CDP-Choline + DG(22:4(7Z,10Z,13Z,16Z)/16:0/0:0) => Cytidine monophosphate + Hydrogen Ion + PC(22:4(7Z,10Z,13Z,16Z)/16:0); catalyst: Choline/ethanolaminephosphotransferase
10. Phosphorylcholine => CDP-Choline; catalyst: Choline-phosphate cytidylyltransferase A (Pcyt2)
11. PS(22:4(7Z,10Z,13Z,16Z)/16:0) => PE(22:4(7Z,10Z,13Z,16Z)/16:0) + Carbon dioxide; catalyst: Phosphatidylserine decarboxylase

## Proteins
Ethanolamine-phosphate cytidylyltransferase (Pcyt2, Q6AZ30); Ethanolamine-phosphate cytidylyltransferase (Pcyt2, O88637); Phosphatidylethanolamine N-methyltransferase (Pemt, Q08388); Phosphatidylethanolamine N-methyltransferase (Pemt, Q5BK89); Choline-phosphate cytidylyltransferase; Choline/ethanolamine kinase; Choline/EthanolaminePhosphoTransferase

## Genes in the diagram
Pcyt1b, Etnk2, Selenoi, Pisd

## Metabolites
Adenosine diphosphate; Adenosine triphosphate; Carbon dioxide; CDP-Choline; CDP-ethanolamine; Choline; Cytidine monophosphate; Cytidine triphosphate; DG(22:4(7Z,10Z,13Z,16Z)/16:0/0:0); Ethanolamine; Hydrogen Ion; O-Phosphoethanolamine; PC(22:4(7Z,10Z,13Z,16Z)/16:0); PE(22:4(7Z,10Z,13Z,16Z)/16:0); PE-NMe(22:4(7Z,10Z,13Z,16Z)/16:0); PE-NMe2(22:4(7Z,10Z,13Z,16Z)/16:0); Phosphorylcholine; PS(22:4(7Z,10Z,13Z,16Z)/16:0); Pyrophosphate; S-Adenosylhomocysteine; S-Adenosylmethionine

## Summary
Phosphatidylcholines (PC) are a class of phospholipids that incorporate a phosphocholine headgroup into a diacylglycerol backbone. They are the most abundant phospholipid in eukaryotic cell membranes and has both structural and signalling roles. In eukaryotes, there exist two phosphatidylcholine biosynthesis pathways: the Kennedy pathway and the methylation pathway. The Kennedy pathway begins with the direct phosphorylation of free choline into phosphocholine followed by conversion into CDP-choline and subsequently phosphatidylcholine. It is the major synthesis route in animals. The methylation pathway involves the 3 successive methylations of phosphatidylethanolamine to form phosphatidylcholine. The first reaction of the Kennedy pathway involves the cytosol-localized enzyme choline/ethanolamine kinase catalyzing the conversion of choline into phosphocholine. Second, choline-phosphate cytidylyltransferase, localized to the endoplasmic reticulum membrane, catalyzes the conversion of phosphocholine to CDP-choline. Last, choline/ethanolaminephosphotransferase catalyzes phosphatidylcholine biosynthesis from CDP-choline. It requires either magnesium or manganese ions as cofactors. A parallel Kennedy pathway forms phosphatidylethanolamine from ethanolamine - the only difference being a different enzyme, ethanolamine-phosphate cytidylyltransferase, catalyzing the second step. Phosphatidylethanolamine is also synthesized from phosphatidylserine in the mitochondrial membrane by phosphatidylserine decarboxylase. Phosphatidylethanolamine funnels into the methylation pathway in which phosphatidylethanolamine N-methyltransferase (PEMT) then catalyzes three sequential N-methylation steps to convert phosphatidylethanolamine to phosphatidylcholine. PEMT uses S-adenosyl-L-methionine as a methyl donor.

## References
PMID 10493918, PMID 15489334, PMID 22673903, PMID 15057822, PMID 15632090